Cardiolipin Biosynthesis CL(18:1(9Z)/22:5(4Z,7Z,10Z,13Z,16Z)/18:2(9Z,12Z)/18:1(9Z)) (SMP0029166, PW030043)

Organism: Homo sapiens
Category: Metabolic

Description:
Cardiolipin (CL) is an important component of the inner mitochondrial membrane where it constitutes about 20% of the total lipid composition. It is essential for the optimal function of numerous enzymes that are involved in mitochondrial energy metabolism. (Wikipedia) Cardiolipin biosynthesis occurs mainly in the mitochondria, but there also exists an alternative synthesis route for CDP-diacylglycerol that takes place in the endoplasmic reticulum. This second route may supplement this pathway. All membrane-localized enzymes are coloured dark green in the image. First, dihydroxyacetone phosphate (or glycerone phosphate) from glycolysis is used by the cytosolic enzyme glycerol-3-phosphate dehydrogenase [NAD(+)] to synthesize sn-glycerol 3-phosphate. Second, the mitochondrial outer membrane enzyme glycerol-3-phosphate acyltransferase esterifies an acyl-group to the sn-1 position of sn-glycerol 3-phosphate to form 1-acyl-sn-glycerol 3-phosphate (lysophosphatidic acid or LPA). Third, the enzyme 1-acyl-sn-glycerol-3-phosphate acyltransferase converts LPA into phosphatidic acid (PA or 1,2-diacyl-sn-glycerol 3-phosphate) by esterifying an acyl-group to the sn-2 position of the glycerol backbone. PA is then transferred to the inner mitochondrial membrane to continue cardiolipin synthesis. Fourth, magnesium-dependent phosphatidate cytidylyltransferase catalyzes the conversion of PA into CDP-diacylglycerol. Fifth, CDP-diacylglycerol--glycerol-3-phosphate 3-phosphatidyltransferase synthesizes phosphatidylglycerophosphate (PGP). Sixth, phosphatidylglycerophosphatase and protein-tyrosine phosphatase dephosphorylates PGP to form phosphatidylglycerol (PG). Last, cardiolipin synthase catalyzes the synthesis of cardiolipin by transferring a phosphatidyl group from a second CDP-diacylglycerol to PG. It requires a divalent metal cation cofactor.

Reactions and transport:
1. NADH + Dihydroxyacetone phosphate + Hydrogen Ion => NAD + Glycerol 3-phosphate; enzyme: Glycerol-3-phosphate dehydrogenase [NAD(+)], cytoplasmic (GPD1)
2. Oleoyl-CoA + Glycerol 3-phosphate => Coenzyme A + LPA(18:1(9Z)/0:0); enzyme: Glycerol-3-phosphate acyltransferase 1, mitochondrial (GPAM)
3. Osbondoyl-CoA + LPA(18:1(9Z)/0:0) => Coenzyme A + PA(18:1(9Z)/22:5(4Z,7Z,10Z,13Z,16Z)); enzyme: 1-acyl-sn-glycerol-3-phosphate acyltransferase epsilon (AGPAT5)
4. Cytidine triphosphate + PA(18:1(9Z)/22:5(4Z,7Z,10Z,13Z,16Z)) => CDP-DG(18:1(9Z)/22:5(4Z,7Z,10Z,13Z,16Z)) + Pyrophosphate; enzyme: Phosphatidate cytidylyltransferase 2 (CDS2); EC 2.7.7.41
5. CDP-DG(18:1(9Z)/22:5(4Z,7Z,10Z,13Z,16Z)) + Glycerol 3-phosphate => Cytidine monophosphate + PGP(18:1(9Z)/22:5(4Z,7Z,10Z,13Z,16Z)); enzyme: CDP-diacylglycerol--glycerol-3-phosphate 3-phosphatidyltransferase, mitochondrial (PGS1); EC 2.7.8.5
6. Water + PGP(18:1(9Z)/22:5(4Z,7Z,10Z,13Z,16Z)) => PG(18:1(9Z)/22:5(4Z,7Z,10Z,13Z,16Z)) + Phosphate; enzyme: Phosphatidylglycerophosphatase and protein-tyrosine phosphatase 1 (PTPMT1)
7. CDP-DG(18:2(9Z,12Z)/18:1(9Z)) + PG(18:1(9Z)/22:5(4Z,7Z,10Z,13Z,16Z)) => Cytidine monophosphate + CL(18:1(9Z)/22:5(4Z,7Z,10Z,13Z,16Z)/18:2(9Z,12Z)/18:1(9Z)); enzyme: Cardiolipin synthase (CRLS1)

Linked pathways:
Glycolysis via Dihydroxyacetone phosphate

Proteins:
Phosphatidate cytidylyltransferase 2 (CDS2, O95674); Cardiolipin synthase (CRLS1, Q9UJA2); CDP-diacylglycerol--glycerol-3-phosphate 3-phosphatidyltransferase, mitochondrial (PGS1, Q32NB8); Glycerol-3-phosphate acyltransferase 1, mitochondrial (GPAM, Q9HCL2); Glycerol-3-phosphate dehydrogenase [NAD(+)], cytoplasmic (GPD1, P21695); Phosphatidylglycerophosphatase and protein-tyrosine phosphatase 1 (PTPMT1, Q8WUK0); 1-acyl-sn-glycerol-3-phosphate acyltransferase epsilon (AGPAT5, Q9NUQ2)

Metabolites:
CDP-DG(18:1(9Z)/22:5(4Z,7Z,10Z,13Z,16Z)); CDP-DG(18:2(9Z,12Z)/18:1(9Z)); CL(18:1(9Z)/22:5(4Z,7Z,10Z,13Z,16Z)/18:2(9Z,12Z)/18:1(9Z)); Coenzyme A; Cytidine monophosphate; Cytidine triphosphate; Dihydroxyacetone phosphate; Glycerol 3-phosphate; Hydrogen Ion; LPA(18:1(9Z)/0:0); NAD; NADH; Oleoyl-CoA; Osbondoyl-CoA; PA(18:1(9Z)/22:5(4Z,7Z,10Z,13Z,16Z)); PG(18:1(9Z)/22:5(4Z,7Z,10Z,13Z,16Z)); PGP(18:1(9Z)/22:5(4Z,7Z,10Z,13Z,16Z)); Phosphate; Pyrophosphate; Water

References:
PMID 16678169, PMID 21173190, PMID 22409430, PMID 18238778, PMID 16460752, PMID 24549054, PMID 7772607, PMID 14702039, PMID 17974005